Glyoxylate and dicarboxylate metabolism in an organism or community that the file does not name
Subsystem of SRR9274674.asm1 (Gibbons-Lab/2021_microbiome_course_data), a genome-scale metabolic model of an organism or community that the file does not name. It holds 3 reactions and 5 genes.
The model file names no subsystems; reactions are grouped by the subsystem or pathway that their identifiers have in BiGG, VMH, KEGG or MetaCyc, so a group may be only a fragment of its pathway.

1. 2-dehydro-3-deoxy-phosphogluconate aldolase (DDPGA), EC 4.1.3.16, 4.1.3.42
   4 Hydroxy 2 oxoglutarate <=> Glyoxylate + Pyruvate  (cytosol)
   Genes: k141_136_17
   Rhea 18169, 18170; KEGG R00470; MetaNetX MNXR97219

2. Glyoxylate oxidase (GLXO1)
   Glyoxylate + H2O + Nicotinamide adenine dinucleotide => 2 H+ + Nicotinamide adenine dinucleotide - reduced + Oxalate  (cytosol)
   Genes: k141_249_5
   MetaNetX MNXR100304

3. (3R)-3-Hydroxybutanoyl-CoA hydro-lyase (HBCHLR), EC 4.2.1.55
   (R)-3-Hydroxybutyryl-CoA <=> Crotonoyl-CoA + H2O  (cytosol)
   Genes: k141_296_60 or k141_355_8 or k141_83_59
   MetaNetX MNXR94890